MetaCyc:4-aminobutanoate degradation I in an organism or community that the file does not name
Subsystem of Model Exported from COBRA Toolbox (emilpaulitz/PCM), a genome-scale metabolic model of an organism or community that the file does not name. It holds 3 reactions.

- H2O, water + Succinate semialdehyde + NAD+ + 0.448082 prot_standard => NADH + Succinate + H+, proton in the chloroplast. succinate-semialdehyde:NAD+ oxidoreductase (EC 1.2.1.16, 1.2.1.24), no gene assigned. Evidence and GPR from Uniprot or BRENDA
- alpha-Ketoglutarate, 2-Oxoglutarate + H+, proton + 4-Aminobutanoate + 0.448082 prot_standard => Glutamate + Succinate semialdehyde in the chloroplast. 4-aminobutanoate:2-oxoglutarate aminotransferase (EC 2.6.1.19), no gene assigned. Evidence and GPR from Uniprot or BRENDA
- Glutamate + Succinate semialdehyde + 0.448082 prot_standard => alpha-Ketoglutarate, 2-Oxoglutarate + H+, proton + 4-Aminobutanoate in the chloroplast. 4-aminobutanoate:2-oxoglutarate aminotransferase (reversible) (EC 2.6.1.19), no gene assigned. Evidence and GPR from Uniprot or BRENDA